One subsystem of AGORA2 Sarcina nov ERR171266, a genome-scale metabolic model of Sarcina nov ERR171266, version 2.01: 3 reactions and 3 genes.

1. acyl-CoA dehydrogenase (butanoyl-CoA), EC 1.3.8.1
   crotonoyl-CoA(4-) + proton + Nicotinamide adenine dinucleotide - reduced <-> Butanoyl-CoA + Nicotinamide adenine dinucleotide  (cytosol)
   Genes: ERR171266.contigs.RAST.CDS.1445

2. Butyrate kinase, reversible, EC 2.7.2.7
   ATP + Butyrate <-> ADP + Butanoyl phosphate  (cytosol)
   Genes: ERR171266.contigs.RAST.CDS.1428

3. acetoacetyl-CoA reductase, EC 1.1.1.36
   Acetoacetyl-CoA + proton + Nicotinamide adenine dinucleotide phosphate - reduced <-> (S)-3-hydroxybutanoyl-CoA(4-) + Nicotinamide adenine dinucleotide phosphate  (cytosol)
   Genes: ERR171266.contigs.RAST.CDS.1442

Genes: ERR171266.contigs.RAST.CDS.1445, ERR171266.contigs.RAST.CDS.1428, ERR171266.contigs.RAST.CDS.1442

Subsystem: Butanoate metabolism